1628085.168 (emmamglass/ProbioticsAndWomensHealth): Inositol phosphate metabolism
Organism: Agathobaculum butyriciproducens
5 reactions and 12 genes.
The model file names no subsystems; reactions are grouped by the subsystem or pathway that their identifiers have in BiGG, VMH, KEGG or MetaCyc, so a group may be only a fragment of its pathway.
Gene identifiers with a prefix, such as ctc:CTC_00511, appear to be sequence matches in KEGG and can belong to other species.

1. D-Chiro-Inositol:Nad+ Oxidoreductase, EC 1.1.1.18, 1.1.1.369
   (+)-chiro-inositol + NAD ⇌ (2R,3R,4S,5S,6R)-2,3,4,5,6-pentahydroxycyclohexanone + NADH + H+  (cytosol)
   Genes: ctc:CTC_00511 or bpro:PMF13cell1_02371 or obj:EIO64_13485 or bprl:CL2_16290 or obj:EIO64_14160 or bpro:PMF13cell1_05550 or bpro:PMF13cell1_02180

2. 2,4,6/3,5-pentahydroxycyclohexanone 2-isomerase, EC 5.3.99.-, 5.3.99.11
   (2R,3R,4S,5S,6R)-2,3,4,5,6-pentahydroxycyclohexanone ⇌ 2-Inosose  (cytosol)
   Genes: mfun:GXM21_00220 or arf:AR1Y2_1058

3. 2,4,6/3,5-Pentahydroxycyclohexanone hydro-lyase, EC 4.2.1.44
   2-Inosose → DKDI + H2O  (cytosol)
   Genes: obj:EIO64_14140

4. 3D-(3,5/4)-Trihydroxycyclohexane-1,2-Dione Acylhydrolase (Decyclizing), EC 3.7.1.-, 3.7.1.22
   5-Deoxy glucuronic acid + H+ → H2O + DKDI  (cytosol)
   Genes: cthd:CDO33_05885

5. 5-Deoxy-Glucuranate Isomerase, EC 5.3.1.-
   5-Deoxy glucuronic acid ⇌ DKH  (cytosol)
   Genes: clo:HMPREF0868_0012

Genes: mfun:GXM21_00220, arf:AR1Y2_1058, obj:EIO64_14140, ctc:CTC_00511, bpro:PMF13cell1_02371, obj:EIO64_13485, bprl:CL2_16290, obj:EIO64_14160, bpro:PMF13cell1_05550, bpro:PMF13cell1_02180, cthd:CDO33_05885, clo:HMPREF0868_0012